SRR9206305.asm1 (Gibbons-Lab/2021_microbiome_course_data): Metabolite Repair
Organism: an organism or community that the file does not name
8 reactions and 2 genes.
The model file names no subsystems; reactions are grouped by the subsystem or pathway that their identifiers have in BiGG, VMH, KEGG or MetaCyc, so a group may be only a fragment of its pathway.

- H2O + NADH → (R)-NADHX in the cytosol. NADH hydratase, encoded by k141_255_95 (can also be spontaneous).
- Adenosine 5'-(3-{5-[(2S)-5-carbamoyl-2-hydroxy-3,4-dihydropyridin-1-yl]-5-deoxy-?-D-ribofuranosyl} dihydrogen diphosphate) ⇌ (R)-NADHX in the cytosol. NADHX epimerase, encoded by k141_103_18.
- H2O + NADH → Adenosine 5'-(3-{5-[(2S)-5-carbamoyl-2-hydroxy-3,4-dihydropyridin-1-yl]-5-deoxy-?-D-ribofuranosyl} dihydrogen diphosphate) in the cytosol. NADH hydratase, encoded by k141_255_95 (can also be spontaneous).
- ADP + Adenosine 5'-(3-{5-[(2S)-5-carbamoyl-2-hydroxy-3,4-dihydropyridin-1-yl]-5-deoxy-?-D-ribofuranosyl} dihydrogen diphosphate) → AMP + H+ + NADH + Phosphate in the cytosol. NADHX dehydratase, encoded by k141_103_18.
- H2O + NADPH → (R)-NADPHX in the cytosol. NADPH hydratase, encoded by k141_255_95 (can also be spontaneous).
- (R)-NADPHX ⇌ (S)-NADPHX in the cytosol. NADPHX epimerase, encoded by k141_103_18.
- ADP + (S)-NADPHX → AMP + H+ + NADPH + Phosphate in the cytosol. NADPHX dehydratase, encoded by k141_103_18.
- H2O + NADPH → (S)-NADPHX in the cytosol. NADPH hydratase, encoded by k141_255_95 (can also be spontaneous).